iCyh755 (Fxe/biomodels): Alanine, aspartate and glutamate metabolism
Organism: an organism or community that the file does not name
17 reactions and 18 genes.
The model file names no subsystems; reactions are grouped by the subsystem or pathway that their identifiers have in BiGG, VMH, KEGG or MetaCyc, so a group may be only a fragment of its pathway.

1. L-Alanine:NAD+ oxidoreductase (deaminating), EC 1.4.1.1
   H2O + NAD + L-Alanine ⇌ NH3 + NADH + Pyruvate + H+  (cytosol)
   Genes: Cyan8802_1635

2. L-Alanine:glyoxylate aminotransferase, EC 2.6.1.44
   L-Alanine + Glyoxalate ⇌ Pyruvate + Glycine  (cytosol)
   Genes: Cyan8802_3847

3. 1-pyrroline-5-carboxylate dehydrogenase, EC 1.5.1.12
   2 H2O + NAD + 1-Pyrroline-5-carboxylate → L-Glutamate + NADH + H+  (cytosol)
   Genes: Cyan8802_0114

4. L-Aspartate:2-oxoglutarate aminotransferase, EC 2.6.1.1
   2-Oxoglutarate + L-Aspartate ⇌ L-Glutamate + Oxaloacetate  (cytosol)
   Genes: Cyan8802_1225 or Cyan8802_2382

5. L-Glutamate:ammonia ligase (ADP-forming), EC 6.3.1.2
   L-Glutamate + NH3 + ATP → H+ + ADP + Phosphate + L-Glutamine  (cytosol)
   Genes: Cyan8802_0837

6. L-Glutamine:D-fructose-6-phosphate aminotransferase (hexose, EC 2.6.1.16
   L-Glutamine + D-fructose-6-phosphate → L-Glutamate + D-Glucosamine phosphate  (cytosol)
   Genes: Cyan8802_3995

7. L-Glutamate:NADP+ oxidoreductase (deaminating), EC 1.4.1.4
   L-Glutamate + H2O + NADP ⇌ 2-Oxoglutarate + NH3 + H+ + NADPH  (cytosol)
   Genes: Cyan8802_0779

8. L-Glutamate 1-carboxy-lyase, EC 4.1.1.19
   L-Glutamate + H+ → CO2 + GABA  (cytosol)
   Genes: Cyan8802_1677

9. glutaminase, EC 3.5.1.2
   H2O + L-Glutamine → L-Glutamate + NH3  (cytosol)
   Genes: Cyan8802_1461 or Cyan8802_2670

10. L-aspartate:L-glutamine amido-ligase (AMP-forming), EC 6.3.5.4
   L-Aspartate + H2O + ATP + L-Glutamine → L-Glutamate + H+ + PPi + AMP + L-Asparagine  (cytosol)

11. L-asparaginase, EC 3.5.1.1
   H2O + L-Asparagine → L-Aspartate + NH3  (cytosol)
   Genes: Cyan8802_3000 or Cyan8802_2524

12. L-Aspartic acid:oxygen oxidoreductase (deaminating), EC 1.4.3.16
   L-Aspartate + H2O + O2 → Oxaloacetate + NH3 + H2O2  (cytosol)
   Genes: Cyan8802_0723

13. L-Citrulline:L-aspartate ligase (AMP-forming), EC 6.3.4.5
   L-Aspartate + ATP + Citrulline → H+ + PPi + AMP + L-Argininosuccinate  (cytosol)
   Genes: Cyan8802_4448

14. N-(L-Argininosuccinate) arginie-lyase, EC 4.3.2.1
   L-Argininosuccinate ⇌ L-Arginine + Fumarate  (cytosol)
   Genes: Cyan8802_3714

15. N-Acetyl-L-aspartate amidohydrolase, EC 3.5.1.15
   H2O + N-Acetyl-L-aspartate ⇌ L-Aspartate + Acetate  (cytosol)
   Genes: Cyan8802_0370

16. 1-pyrroline-5-carboxylate dehydrogenase (NADP), EC 1.5.1.12
   2 H2O + NADP + 1-Pyrroline-5-carboxylate → L-Glutamate + H+ + NADPH  (cytosol)
   Genes: Cyan8802_0114

17. Succinate-semialdehyde:NADP+ oxidoreductase, EC 1.2.1.16
   H2O + NADP + 4-Oxobutanoate → 2 H+ + NADPH + Succinate  (cytosol)
   Genes: Cyan8802_4209

Genes: Cyan8802_1225, Cyan8802_2382, Cyan8802_0723, Cyan8802_1635, Cyan8802_4448, Cyan8802_0114, Cyan8802_4209, Cyan8802_0837, Cyan8802_3995, Cyan8802_3847, Cyan8802_0779, Cyan8802_1461, Cyan8802_2670, Cyan8802_3000, Cyan8802_2524, Cyan8802_3714, Cyan8802_0370, Cyan8802_1677